A KEGG organism pathway
Organism: Proteiniclasticum sp. QWL-01 (Prokaryotes > Bacteria > Clostridia > Proteiniclasticum)
Derived from the reference map by orthology, which does not show that the pathway is active here.
Only part of this genome's gene assignments is listed here. (part 1 of 4)

[Reaction sequence 1]
1. Acetyl-[acyl-carrier protein] + Malonyl-[acyl-carrier protein] <=> Acetoacetyl-[acp]. Acetyl-[acyl-carrier protein] + Malonyl-[acyl-carrier protein] <=> Acetoacetyl-[acp] + CO2 + Acyl-carrier protein (R04355, EC 2.3.1.179). Catalysed by 3-oxoacyl-[acyl-carrier-protein] synthase II: fabF (P6M73_09080).
2. Acetoacetyl-[acp] <=> (3R)-3-Hydroxybutanoyl-[acyl-carrier protein]. (3R)-3-Hydroxybutanoyl-[acyl-carrier protein] + NADP+ <=> Acetoacetyl-[acp] + NADPH + H+ (R04533, EC 1.1.1.100). Catalysed by 3-oxoacyl-[acyl-carrier protein] reductase: fabG (P6M73_09075), P6M73_09555.
3. (3R)-3-Hydroxybutanoyl-[acyl-carrier protein] <=> But-2-enoyl-[acyl-carrier protein]. (3R)-3-Hydroxybutanoyl-[acyl-carrier protein] <=> But-2-enoyl-[acyl-carrier protein] + H2O (R04428, EC 4.2.1.59). Catalysed by 3-hydroxyacyl-[acyl-carrier-protein] dehydratase: fabZ (P6M73_09090).
4. But-2-enoyl-[acyl-carrier protein] <=> Butyryl-[acp]. Butyryl-[acp] + NAD+ <=> But-2-enoyl-[acyl-carrier protein] + NADH + H+ (R04429, EC 1.3.1.9). Catalysed by enoyl-[acyl-carrier protein] reductase / trans-2-enoyl-CoA reductase (NAD+): fabV (P6M73_05665).
5. Butyryl-[acp] + Malonyl-[acyl-carrier protein] <=> 3-Oxohexanoyl-[acp]. Butyryl-[acp] + Malonyl-[acyl-carrier protein] <=> 3-Oxohexanoyl-[acp] + CO2 + Acyl-carrier protein (R04952, EC 2.3.1.179). Catalysed by 3-oxoacyl-[acyl-carrier-protein] synthase II: fabF.
6. 3-Oxohexanoyl-[acp] <=> (3R)-3-Hydroxyhexanoyl-[acyl-carrier protein]. (3R)-3-Hydroxyhexanoyl-[acyl-carrier protein] + NADP+ <=> 3-Oxohexanoyl-[acp] + NADPH + H+ (R04953, EC 1.1.1.100). Catalysed by 3-oxoacyl-[acyl-carrier protein] reductase: fabG, P6M73_09555.
7. (3R)-3-Hydroxyhexanoyl-[acyl-carrier protein] <=> trans-Hex-2-enoyl-[acp]. (3R)-3-Hydroxyhexanoyl-[acyl-carrier protein] <=> trans-Hex-2-enoyl-[acp] + H2O (R04954, EC 4.2.1.59). Catalysed by 3-hydroxyacyl-[acyl-carrier-protein] dehydratase: fabZ.
8. trans-Hex-2-enoyl-[acp] <=> Hexanoyl-[acp]. Hexanoyl-[acp] + NAD+ <=> trans-Hex-2-enoyl-[acp] + NADH + H+ (R04955, EC 1.3.1.9). Catalysed by enoyl-[acyl-carrier protein] reductase / trans-2-enoyl-CoA reductase (NAD+): fabV.
9. Hexanoyl-[acp] + Malonyl-[acyl-carrier protein] <=> 3-Oxooctanoyl-[acp]. Hexanoyl-[acp] + Malonyl-[acyl-carrier protein] <=> 3-Oxooctanoyl-[acp] + CO2 + Acyl-carrier protein (R04957, EC 2.3.1.179). Catalysed by 3-oxoacyl-[acyl-carrier-protein] synthase II: fabF.
10. 3-Oxooctanoyl-[acp] <=> (3R)-3-Hydroxyoctanoyl-[acyl-carrier protein]. (3R)-3-Hydroxyoctanoyl-[acyl-carrier protein] + NADP+ <=> 3-Oxooctanoyl-[acp] + NADPH + H+ (R04536, EC 1.1.1.100). Catalysed by 3-oxoacyl-[acyl-carrier protein] reductase: fabG, P6M73_09555.
11. (3R)-3-Hydroxyoctanoyl-[acyl-carrier protein] <=> trans-Oct-2-enoyl-[acp]. (3R)-3-Hydroxyoctanoyl-[acyl-carrier protein] <=> trans-Oct-2-enoyl-[acp] + H2O (R04537, EC 4.2.1.59). Catalysed by 3-hydroxyacyl-[acyl-carrier-protein] dehydratase: fabZ.
12. trans-Oct-2-enoyl-[acp] <=> Octanoyl-[acp]. Octanoyl-[acp] + NAD+ <=> trans-Oct-2-enoyl-[acp] + NADH + H+ (R04958, EC 1.3.1.9). Catalysed by enoyl-[acyl-carrier protein] reductase / trans-2-enoyl-CoA reductase (NAD+): fabV.
13. Octanoyl-[acp] + Malonyl-[acyl-carrier protein] <=> 3-Oxodecanoyl-[acp]. Octanoyl-[acp] + Malonyl-[acyl-carrier protein] <=> 3-Oxodecanoyl-[acp] + CO2 + Acyl-carrier protein (R04960, EC 2.3.1.179). Catalysed by 3-oxoacyl-[acyl-carrier-protein] synthase II: fabF.
14. 3-Oxodecanoyl-[acp] <=> (3R)-3-Hydroxydecanoyl-[acyl-carrier protein]. (3R)-3-Hydroxydecanoyl-[acyl-carrier protein] + NADP+ <=> 3-Oxodecanoyl-[acp] + NADPH (R04534, EC 1.1.1.100). Catalysed by 3-oxoacyl-[acyl-carrier protein] reductase: fabG, P6M73_09555.
15. (3R)-3-Hydroxydecanoyl-[acyl-carrier protein] <=> trans-Dec-2-enoyl-[acp]. (3R)-3-Hydroxydecanoyl-[acyl-carrier protein] <=> trans-Dec-2-enoyl-[acp] + H2O (R04535, EC 4.2.1.59). Catalysed by 3-hydroxyacyl-[acyl-carrier-protein] dehydratase: fabZ.
16. trans-Dec-2-enoyl-[acp] <=> Decanoyl-[acp]. Decanoyl-[acp] + NAD+ <=> trans-Dec-2-enoyl-[acp] + NADH + H+ (R04961, EC 1.3.1.9). Catalysed by enoyl-[acyl-carrier protein] reductase / trans-2-enoyl-CoA reductase (NAD+): fabV.
17. Decanoyl-[acp] + Malonyl-[acyl-carrier protein] <=> 3-Oxododecanoyl-[acp]. Decanoyl-[acp] + Malonyl-[acyl-carrier protein] <=> 3-Oxododecanoyl-[acp] + CO2 + Acyl-carrier protein (R04963, EC 2.3.1.179). Catalysed by 3-oxoacyl-[acyl-carrier-protein] synthase II: fabF.
18. 3-Oxododecanoyl-[acp] <=> (3R)-3-Hydroxydodecanoyl-[acyl-carrier protein]. (3R)-3-Hydroxydodecanoyl-[acyl-carrier protein] + NADP+ <=> 3-Oxododecanoyl-[acp] + NADPH + H+ (R04964, EC 1.1.1.100). Catalysed by 3-oxoacyl-[acyl-carrier protein] reductase: fabG, P6M73_09555.
19. (3R)-3-Hydroxydodecanoyl-[acyl-carrier protein] <=> trans-Dodec-2-enoyl-[acp]. (3R)-3-Hydroxydodecanoyl-[acyl-carrier protein] <=> trans-Dodec-2-enoyl-[acp] + H2O (R04965, EC 4.2.1.59). Catalysed by 3-hydroxyacyl-[acyl-carrier-protein] dehydratase: fabZ.
20. trans-Dodec-2-enoyl-[acp] <=> Dodecanoyl-[acyl-carrier protein]. Dodecanoyl-[acyl-carrier protein] + NAD+ <=> trans-Dodec-2-enoyl-[acp] + NADH + H+ (R04724, EC 1.3.1.9). Catalysed by enoyl-[acyl-carrier protein] reductase / trans-2-enoyl-CoA reductase (NAD+): fabV.
21. Dodecanoyl-[acyl-carrier protein] + Malonyl-[acyl-carrier protein] <=> 3-Oxotetradecanoyl-[acp]. Dodecanoyl-[acyl-carrier protein] + Malonyl-[acyl-carrier protein] <=> 3-Oxotetradecanoyl-[acp] + CO2 + Acyl-carrier protein (R04726, EC 2.3.1.179). Catalysed by 3-oxoacyl-[acyl-carrier-protein] synthase II: fabF.
22. 3-Oxotetradecanoyl-[acp] <=> (3R)-3-Hydroxytetradecanoyl-[acyl-carrier protein]. (3R)-3-Hydroxytetradecanoyl-[acyl-carrier protein] + NADP+ <=> 3-Oxotetradecanoyl-[acp] + NADPH + H+ (R04566, EC 1.1.1.100). Catalysed by 3-oxoacyl-[acyl-carrier protein] reductase: fabG, P6M73_09555.
23. (3R)-3-Hydroxytetradecanoyl-[acyl-carrier protein] <=> trans-Tetradec-2-enoyl-[acp]. (3R)-3-Hydroxytetradecanoyl-[acyl-carrier protein] <=> trans-Tetradec-2-enoyl-[acp] + H2O (R04568, EC 4.2.1.59). Catalysed by 3-hydroxyacyl-[acyl-carrier-protein] dehydratase: fabZ.
24. trans-Tetradec-2-enoyl-[acp] <=> Tetradecanoyl-[acp]. Tetradecanoyl-[acp] + NAD+ <=> trans-Tetradec-2-enoyl-[acp] + NADH + H+ (R04966, EC 1.3.1.9). Catalysed by enoyl-[acyl-carrier protein] reductase / trans-2-enoyl-CoA reductase (NAD+): fabV.
25. Tetradecanoyl-[acp] + Malonyl-[acyl-carrier protein] <=> 3-Oxohexadecanoyl-[acp]. Tetradecanoyl-[acp] + Malonyl-[acyl-carrier protein] <=> 3-Oxohexadecanoyl-[acp] + CO2 + Acyl-carrier protein (R04968, EC 2.3.1.179). Catalysed by 3-oxoacyl-[acyl-carrier-protein] synthase II: fabF.
26. 3-Oxohexadecanoyl-[acp] <=> (3R)-3-Hydroxypalmitoyl-[acyl-carrier protein]. (3R)-3-Hydroxypalmitoyl-[acyl-carrier protein] + NADP+ <=> 3-Oxohexadecanoyl-[acp] + NADPH + H+ (R04543, EC 1.1.1.100). Catalysed by 3-oxoacyl-[acyl-carrier protein] reductase: fabG, P6M73_09555.
27. (3R)-3-Hydroxypalmitoyl-[acyl-carrier protein] <=> trans-Hexadec-2-enoyl-[acp]. (3R)-3-Hydroxypalmitoyl-[acyl-carrier protein] <=> trans-Hexadec-2-enoyl-[acp] + H2O (R04544, EC 4.2.1.59). Catalysed by 3-hydroxyacyl-[acyl-carrier-protein] dehydratase: fabZ.
28. trans-Hexadec-2-enoyl-[acp] <=> Hexadecanoyl-[acp]. Hexadecanoyl-[acp] + NAD+ <=> trans-Hexadec-2-enoyl-[acp] + NADH + H+ (R04969, EC 1.3.1.9). Catalysed by enoyl-[acyl-carrier protein] reductase / trans-2-enoyl-CoA reductase (NAD+): fabV.

[Reaction sequence 2]
1. alpha-D-Glucose <=> alpha-D-Glucose 6-phosphate. ATP + alpha-D-Glucose <=> ADP + alpha-D-Glucose 6-phosphate (R01786, EC 2.7.1.2). Catalysed by glucokinase: P6M73_13865.
2. alpha-D-Glucose 6-phosphate <=> D-Fructose 6-phosphate (R13199, EC 5.3.1.9). Catalysed by glucose-6-phosphate isomerase: P6M73_12650.
3. D-Fructose 6-phosphate <=> D-Fructose 1,6-bisphosphate. ATP + D-Fructose 6-phosphate <=> ADP + D-Fructose 1,6-bisphosphate (R00756, EC 2.7.1.11). Catalysed by 6-phosphofructokinase 1: pfkA (P6M73_04055); ATP-dependent phosphofructokinase / diphosphate-dependent phosphofructokinase: P6M73_05575, P6M73_14045.
4. D-Fructose 1,6-bisphosphate <=> Glycerone phosphate + D-Glyceraldehyde 3-phosphate (R01068, EC 4.1.2.13). Catalysed by fructose-bisphosphate aldolase, class I: P6M73_00775.
5. Glycerone phosphate <=> D-Glyceraldehyde 3-phosphate. D-Glyceraldehyde 3-phosphate <=> Glycerone phosphate (R01015, EC 5.3.1.1). Catalysed by triosephosphate isomerase (TIM): tpiA (P6M73_05630).
6. D-Glyceraldehyde 3-phosphate <=> 3-Phospho-D-glyceroyl phosphate. D-Glyceraldehyde 3-phosphate + Orthophosphate + NAD+ <=> 3-Phospho-D-glyceroyl phosphate + NADH + H+ (R01061, EC 1.2.1.12, 1.2.1.59). Catalysed by glyceraldehyde 3-phosphate dehydrogenase (phosphorylating): gap (P6M73_05620); glyceraldehyde-3-phosphate dehydrogenase (NAD(P)+) (phosphorylating): gap (P6M73_14275). Alternatively: D-Glyceraldehyde 3-phosphate + Orthophosphate + NADP+ <=> 3-Phospho-D-glyceroyl phosphate + NADPH + H+ (R01063, EC 1.2.1.59). Catalysed by glyceraldehyde-3-phosphate dehydrogenase (NAD(P)+) (phosphorylating): gap.
7. 3-Phospho-D-glyceroyl phosphate <=> 3-Phospho-D-glycerate. ATP + 3-Phospho-D-glycerate <=> ADP + 3-Phospho-D-glyceroyl phosphate (R01512, EC 2.7.2.3). Catalysed by phosphoglycerate kinase: P6M73_05625.
8. 3-Phospho-D-glycerate <=> 2-Phospho-D-glycerate. 2-Phospho-D-glycerate <=> 3-Phospho-D-glycerate (R01518, EC 5.4.2.11, 5.4.2.12). Catalysed by 2,3-bisphosphoglycerate-dependent phosphoglycerate mutase: P6M73_14890; 2,3-bisphosphoglycerate-independent phosphoglycerate mutase: gpmI (P6M73_05635); 2,3-bisphosphoglycerate-independent phosphoglycerate mutase: apgM (P6M73_02165).
9. 2-Phospho-D-glycerate <=> Phosphoenolpyruvate. 2-Phospho-D-glycerate <=> Phosphoenolpyruvate + H2O (R00658, EC 4.2.1.11). Catalysed by enolase 1/2/3: eno (P6M73_05640).
10. Phosphoenolpyruvate <=> Pyruvate. ATP + Pyruvate <=> ADP + Phosphoenolpyruvate (R00200, EC 2.7.1.40). Catalysed by pyruvate kinase: pyk (P6M73_04060).

[Reaction sequence 3]
1. Oxaloacetate <=> Phosphoenolpyruvate. ATP + Oxaloacetate <=> ADP + Phosphoenolpyruvate + CO2 (R00341, EC 4.1.1.49). Catalysed by phosphoenolpyruvate carboxykinase (ATP): pckA (P6M73_15890).
2. Phosphoenolpyruvate <=> 2-Phospho-D-glycerate. Reaction R00658 (eno), as in step 9 of reaction sequence 2.
3. 2-Phospho-D-glycerate <=> 3-Phospho-D-glycerate. Reaction R01518 (P6M73_14890, gpmI, apgM), as in step 8 of reaction sequence 2.
4. 3-Phospho-D-glycerate <=> 3-Phospho-D-glyceroyl phosphate. Reaction R01512 (P6M73_05625), as in step 7 of reaction sequence 2.
5. 3-Phospho-D-glyceroyl phosphate <=> D-Glyceraldehyde 3-phosphate. Reaction R01061 (gap), as in step 6 of reaction sequence 2. Alternatively: Reaction R01063 (gap), as in step 6 of reaction sequence 2.
6. D-Glyceraldehyde 3-phosphate <=> Glycerone phosphate. Reaction R01015 (tpiA), as in step 5 of reaction sequence 2.
7. Glycerone phosphate + D-Glyceraldehyde 3-phosphate <=> D-Fructose 1,6-bisphosphate. Reaction R01068 (P6M73_00775), as in step 4 of reaction sequence 2.
8. D-Fructose 1,6-bisphosphate <=> D-Fructose 6-phosphate. D-Fructose 1,6-bisphosphate + H2O <=> D-Fructose 6-phosphate + Orthophosphate (R00762, EC 3.1.3.11). Catalysed by fructose-1,6-bisphosphatase III: P6M73_00455.

[Reaction sequence 4 (genes listed for only part of it)]
1. Cob(II)yrinate a,c diamide <=> Adenosyl cobyrinate a,c diamide. Reaction R12184.
2. Adenosyl cobyrinate a,c diamide <=> Adenosyl cobyrinate hexaamide. Adenosyl cobyrinate a,c diamide + 4 L-Glutamine + 4 ATP + 4 H2O <=> Adenosyl cobyrinate hexaamide + 4 L-Glutamate + 4 Orthophosphate + 4 ADP (R05225, EC 6.3.5.10). Catalysed by adenosylcobyric acid synthase: P6M73_11760.
3. Adenosyl cobyrinate hexaamide <=> Adenosyl cobinamide. ATP + Adenosyl cobyrinate hexaamide + (R)-1-Aminopropan-2-ol <=> ADP + Orthophosphate + Adenosyl cobinamide (R07302, EC 6.3.1.10). Catalysed by adenosylcobinamide-phosphate synthase: cbiB (P6M73_00755).
4. Adenosyl cobinamide <=> Adenosyl cobinamide phosphate. Adenosyl cobinamide + ATP <=> Adenosyl cobinamide phosphate + ADP (R05221, EC 2.7.1.156). Catalysed by adenosylcobinamide kinase / adenosylcobinamide-phosphate guanylyltransferase: cobU (P6M73_08260). Alternatively: Adenosyl cobinamide + GTP <=> Adenosyl cobinamide phosphate + GDP (R06558, EC 2.7.1.156). Catalysed by adenosylcobinamide kinase / adenosylcobinamide-phosphate guanylyltransferase: cobU.
- Alternative to steps 3-4: Adenosyl cobyrinate hexaamide <=> Adenosyl cobinamide phosphate. Adenosyl cobyrinate hexaamide + D-1-Aminopropan-2-ol O-phosphate + ATP <=> Adenosyl cobinamide phosphate + ADP + Orthophosphate (R06529, EC 6.3.1.10). Catalysed by adenosylcobinamide-phosphate synthase: cbiB.
5. Adenosyl cobinamide phosphate <=> Adenosine-GDP-cobinamide. Adenosyl cobinamide phosphate + GTP <=> Adenosine-GDP-cobinamide + Diphosphate (R05222, EC 2.7.7.62). Catalysed by adenosylcobinamide kinase / adenosylcobinamide-phosphate guanylyltransferase: cobU.
6. New starting compound: Dimethylbenzimidazole <=> N1-(5-Phospho-alpha-D-ribosyl)-5,6-dimethylbenzimidazole. Nicotinate D-ribonucleotide + Dimethylbenzimidazole <=> Nicotinate + N1-(5-Phospho-alpha-D-ribosyl)-5,6-dimethylbenzimidazole + H+ (R04148, EC 2.4.2.21). Catalysed by nicotinate-nucleotide--dimethylbenzimidazole phosphoribosyltransferase: cobT (P6M73_08305).
7. N1-(5-Phospho-alpha-D-ribosyl)-5,6-dimethylbenzimidazole <=> alpha-Ribazole. N1-(5-Phospho-alpha-D-ribosyl)-5,6-dimethylbenzimidazole + H2O <=> alpha-Ribazole + Orthophosphate (R04594, EC 3.1.3.73). Catalysed by alpha-ribazole phosphatase: P6M73_08255.
8. Adenosine-GDP-cobinamide + alpha-Ribazole <=> Cobamide coenzyme. Reaction R05223.

[Reaction sequence 5 (genes listed for only part of it)]
1. L-Aspartate <=> 4-Phospho-L-aspartate. Reaction R00480.
2. 4-Phospho-L-aspartate <=> L-Aspartate 4-semialdehyde. L-Aspartate 4-semialdehyde + Orthophosphate + NADP+ <=> 4-Phospho-L-aspartate + NADPH + H+ (R02291, EC 1.2.1.11). Catalysed by aspartate-semialdehyde dehydrogenase: P6M73_03845.
3. L-Aspartate 4-semialdehyde <=> (2S,4S)-4-Hydroxy-2,3,4,5-tetrahydrodipicolinate. L-Aspartate 4-semialdehyde + Pyruvate <=> (2S,4S)-4-Hydroxy-2,3,4,5-tetrahydrodipicolinate + H2O (R10147, EC 4.3.3.7). Catalysed by 4-hydroxy-tetrahydrodipicolinate synthase: dapA (P6M73_03840).
4. (2S,4S)-4-Hydroxy-2,3,4,5-tetrahydrodipicolinate <=> 2,3,4,5-Tetrahydrodipicolinate. 2,3,4,5-Tetrahydrodipicolinate + NAD+ + H2O <=> (2S,4S)-4-Hydroxy-2,3,4,5-tetrahydrodipicolinate + NADH + H+ (R04198, EC 1.17.1.8). Catalysed by 4-hydroxy-tetrahydrodipicolinate reductase: dapB (P6M73_03835). Alternatively: 2,3,4,5-Tetrahydrodipicolinate + NADP+ + H2O <=> (2S,4S)-4-Hydroxy-2,3,4,5-tetrahydrodipicolinate + NADPH + H+ (R04199, EC 1.17.1.8). Catalysed by 4-hydroxy-tetrahydrodipicolinate reductase: dapB.
5. 2,3,4,5-Tetrahydrodipicolinate <=> N-Succinyl-2-L-amino-6-oxoheptanedioate. Succinyl-CoA + 2,3,4,5-Tetrahydrodipicolinate + H2O <=> CoA + N-Succinyl-2-L-amino-6-oxoheptanedioate (R04365, EC 2.3.1.117). Catalysed by 2,3,4,5-tetrahydropyridine-2,6-dicarboxylate N-succinyltransferase: dapD (P6M73_03830).
6. N-Succinyl-2-L-amino-6-oxoheptanedioate <=> N-Succinyl-LL-2,6-diaminoheptanedioate. Reaction R04475.
7. N-Succinyl-LL-2,6-diaminoheptanedioate <=> LL-2,6-Diaminoheptanedioate. Reaction R02734.
8. LL-2,6-Diaminoheptanedioate <=> meso-2,6-Diaminoheptanedioate (R02735, EC 5.1.1.7). Catalysed by diaminopimelate epimerase: dapF (P6M73_03850).
9. meso-2,6-Diaminoheptanedioate <=> L-Lysine. meso-2,6-Diaminoheptanedioate <=> L-Lysine + CO2 (R00451, EC 4.1.1.20). Catalysed by diaminopimelate decarboxylase: lysA (P6M73_03860).

[Reaction sequence 6]
1. D-Fructose 6-phosphate + D-Glyceraldehyde 3-phosphate <=> D-Erythrose 4-phosphate + D-Xylulose 5-phosphate (R01067, EC 2.2.1.1). Catalysed by transketolase: tkt (P6M73_06845).
2. D-Erythrose 4-phosphate + D-Fructose 6-phosphate <=> Sedoheptulose 7-phosphate + D-Glyceraldehyde 3-phosphate. Sedoheptulose 7-phosphate + D-Glyceraldehyde 3-phosphate <=> D-Erythrose 4-phosphate + D-Fructose 6-phosphate (R08575, EC 2.2.1.2). Catalysed by transaldolase: fsa (P6M73_10170).
3. Sedoheptulose 7-phosphate + D-Glyceraldehyde 3-phosphate <=> D-Ribose 5-phosphate + D-Xylulose 5-phosphate (R01641, EC 2.2.1.1). Catalysed by transketolase: tkt.
4. D-Xylulose 5-phosphate <=> D-Ribulose 5-phosphate. D-Ribulose 5-phosphate <=> D-Xylulose 5-phosphate (R01529, EC 5.1.3.1). Catalysed by ribulose-phosphate 3-epimerase: rpe (P6M73_07205).
5. D-Ribulose 5-phosphate <=> D-Ribose 5-phosphate. D-Ribose 5-phosphate <=> D-Ribulose 5-phosphate (R01056, EC 5.3.1.6). Catalysed by ribose 5-phosphate isomerase B: rpiB (P6M73_14260).

[Reaction sequence 7 (genes listed for only part of it)]
1. L-Glutamate <=> N-Acetyl-L-glutamate. Acetyl-CoA + L-Glutamate <=> CoA + N-Acetyl-L-glutamate (R00259, EC 2.3.1.1). Catalysed by glutamate N-acetyltransferase / amino-acid N-acetyltransferase: argJ (P6M73_00550).
2. N-Acetyl-L-glutamate <=> N-Acetyl-L-glutamate 5-phosphate. ATP + N-Acetyl-L-glutamate <=> ADP + N-Acetyl-L-glutamate 5-phosphate (R02649, EC 2.7.2.8). Catalysed by acetylglutamate kinase: argB (P6M73_00555).
3. N-Acetyl-L-glutamate 5-phosphate <=> N-Acetyl-L-glutamate 5-semialdehyde. N-Acetyl-L-glutamate 5-semialdehyde + Orthophosphate + NADP+ <=> N-Acetyl-L-glutamate 5-phosphate + NADPH + H+ (R03443, EC 1.2.1.38). Catalysed by N-acetyl-gamma-glutamyl-phosphate reductase: argC (P6M73_00545).
4. N-Acetyl-L-glutamate 5-semialdehyde <=> N-Acetylornithine. Reaction R02283.
5. N-Acetylornithine <=> L-Ornithine. N-Acetylornithine + L-Glutamate <=> L-Ornithine + N-Acetyl-L-glutamate (R02282, EC 2.3.1.35). Catalysed by glutamate N-acetyltransferase / amino-acid N-acetyltransferase: argJ.

[Reaction sequence 8 (genes listed for only part of it)]
1. Pantothenate <=> D-4'-Phosphopantothenate. Reaction R03018.
2. D-4'-Phosphopantothenate <=> (R)-4'-Phosphopantothenoyl-L-cysteine. CTP + D-4'-Phosphopantothenate + L-Cysteine <=> CMP + Diphosphate + (R)-4'-Phosphopantothenoyl-L-cysteine (R04231, EC 6.3.2.5). Catalysed by phosphopantothenoylcysteine decarboxylase / phosphopantothenate---cysteine ligase: coaBC (P6M73_15375).
3. (R)-4'-Phosphopantothenoyl-L-cysteine <=> Pantetheine 4'-phosphate. (R)-4'-Phosphopantothenoyl-L-cysteine <=> Pantetheine 4'-phosphate + CO2 (R03269, EC 4.1.1.36). Catalysed by phosphopantothenoylcysteine decarboxylase / phosphopantothenate---cysteine ligase: coaBC.
4. Pantetheine 4'-phosphate <=> Dephospho-CoA. ATP + Pantetheine 4'-phosphate <=> Diphosphate + Dephospho-CoA (R03035, EC 2.7.7.3). Catalysed by pantetheine-phosphate adenylyltransferase: coaD (P6M73_07245).
5. Dephospho-CoA <=> CoA. ATP + Dephospho-CoA <=> ADP + CoA (R00130, EC 2.7.1.24). Catalysed by dephospho-CoA kinase: coaE (P6M73_11740).

[Reaction sequence 9]
1. Glycine + Lipoylprotein <=> [Protein]-S8-aminomethyldihydrolipoyllysine + CO2 (R03425, EC 1.4.4.2). Catalysed by glycine cleavage system P protein (glycine dehydrogenase) subunit 1: gcvPA (P6M73_11655); glycine cleavage system P protein (glycine dehydrogenase) subunit 2: gcvPB (P6M73_11650).
2. [Protein]-S8-aminomethyldihydrolipoyllysine + Tetrahydrofolate <=> Dihydrolipoylprotein + 5,10-Methylenetetrahydrofolate + Ammonia (R04125, EC 2.1.2.10). Catalysed by glycine cleavage system T protein (aminomethyltransferase): gcvT (P6M73_11665).
3. Dihydrolipoylprotein <=> Lipoylprotein. Dihydrolipoylprotein + NAD+ <=> Lipoylprotein + NADH + H+ (R03815, EC 1.8.1.4). Catalysed by dihydrolipoyl dehydrogenase: lpdA (P6M73_11645).
4. From the substrate of step 2: Glycine + Tetrahydrofolate <=> Ammonia + 5,10-Methylenetetrahydrofolate. Glycine + Tetrahydrofolate + NAD+ <=> 5,10-Methylenetetrahydrofolate + Ammonia + CO2 + NADH + H+ (R01221, EC 1.4.1.27). Catalysed by glycine cleavage system P protein (glycine dehydrogenase) subunit 1: gcvPA; glycine cleavage system P protein (glycine dehydrogenase) subunit 2: gcvPB; dihydrolipoyl dehydrogenase: lpdA; glycine cleavage system T protein (aminomethyltransferase): gcvT; glycine cleavage system H protein: gcvH (P6M73_11660).

[Reaction sequence 10]
1. 3-Methyl-2-oxobutanoic acid + Acetyl-CoA <=> alpha-Isopropylmalate. alpha-Isopropylmalate + CoA <=> Acetyl-CoA + 3-Methyl-2-oxobutanoic acid + H2O (R01213, EC 2.3.3.13). Catalysed by 2-isopropylmalate synthase: P6M73_00980.
2. alpha-Isopropylmalate => (2R,3S)-3-Isopropylmalate. alpha-Isopropylmalate <=> 2-Isopropylmaleate + H2O (R03968, EC 4.2.1.33). Catalysed by 3-isopropylmalate/(R)-2-methylmalate dehydratase large subunit: leuC (P6M73_00975). Then: (2R,3S)-3-Isopropylmalate <=> 2-Isopropylmaleate + H2O (R04001, EC 4.2.1.33). Catalysed by 3-isopropylmalate/(R)-2-methylmalate dehydratase large subunit: leuC.
3. (2R,3S)-3-Isopropylmalate <=> 4-Methyl-2-oxopentanoate. (2R,3S)-3-Isopropylmalate + NAD+ <=> (2S)-2-Isopropyl-3-oxosuccinate + NADH + H+ (R04426, EC 1.1.1.85). Catalysed by 3-isopropylmalate dehydrogenase: leuB (P6M73_00965). Then: 4-Methyl-2-oxopentanoate + CO2 <=> (2S)-2-Isopropyl-3-oxosuccinate (R01652). Non-enzymatic.

[Reaction sequence 11 (genes listed for only part of it)]
1. Acetyl-CoA <=> Malonyl-CoA. ATP + Acetyl-CoA + HCO3- <=> ADP + Orthophosphate + Malonyl-CoA (R00742, EC 6.4.1.2). Catalysed by acetyl-CoA carboxylase, biotin carboxylase subunit: P6M73_09095; acetyl-CoA carboxylase carboxyl transferase subunit alpha: P6M73_09105; acetyl-CoA carboxylase carboxyl transferase subunit beta: accD (P6M73_09100); acetyl-CoA carboxylase biotin carboxyl carrier protein: P6M73_09085.
2. Malonyl-CoA <=> Malonyl-[acyl-carrier protein]. Malonyl-CoA + Acyl-carrier protein <=> CoA + Malonyl-[acyl-carrier protein] (R01626, EC 2.3.1.39). Catalysed by [acyl-carrier-protein] S-malonyltransferase: P6M73_09070.
3. From the substrate of step 1: Acetyl-CoA <=> Acetyl-[acyl-carrier protein]. Reaction R01624.
4. Acetyl-[acyl-carrier protein] + Malonyl-[acyl-carrier protein] <=> Acetoacetyl-[acp]. Reaction R04355 (fabF), as in step 1 of reaction sequence 1.
- Alternative to steps 3-4: Acetyl-CoA + Malonyl-[acyl-carrier protein] <=> Acetoacetyl-[acp]. Acetyl-CoA + Malonyl-[acyl-carrier protein] <=> Acetoacetyl-[acp] + CoA + CO2 (R10707, EC 2.3.1.180). Catalysed by 3-oxoacyl-[acyl-carrier-protein] synthase III: P6M73_09060.

[Reaction sequence 12 (genes listed for only part of it)]
1. Pyruvate + Thiamin diphosphate => 2-(alpha-Hydroxyethyl)thiamine diphosphate. Pyruvate + Thiamin diphosphate <=> 2-(alpha-Hydroxyethyl)thiamine diphosphate + CO2 (R00014, EC 2.2.1.6). Catalysed by acetolactate synthase I/II/III large subunit: ilvB (P6M73_07430).
2. 2-(alpha-Hydroxyethyl)thiamine diphosphate + Enzyme N6-(lipoyl)lysine => [Dihydrolipoyllysine-residue acetyltransferase] S-acetyldihydrolipoyllysine + Thiamin diphosphate. Reaction R03270.
3. [Dihydrolipoyllysine-residue acetyltransferase] S-acetyldihydrolipoyllysine => Acetyl-CoA + Enzyme N6-(dihydrolipoyl)lysine. Reaction R02569.
- Alternative to steps 1-3: Pyruvate <=> Acetyl-CoA. Pyruvate + CoA + NAD+ <=> Acetyl-CoA + CO2 + NADH + H+ (R00209, EC 1.2.1.104). Catalysed by dihydrolipoyl dehydrogenase: lpdA. Alternatively: 2 Reduced ferredoxin + Acetyl-CoA + CO2 + 2 H+ <=> 2 Oxidized ferredoxin + Pyruvate + CoA (R01196, EC 1.2.7.1, 1.2.7.11). Catalysed by 2-oxoglutarate/2-oxoacid ferredoxin oxidoreductase subunit alpha: P6M73_02600; 2-oxoglutarate/2-oxoacid ferredoxin oxidoreductase subunit beta: P6M73_02605; pyruvate-ferredoxin/flavodoxin oxidoreductase: nifJ (P6M73_10175). Alternatively: Pyruvate + CoA + Oxidized flavodoxin <=> Acetyl-CoA + CO2 + Reduced flavodoxin (R10866, EC 1.2.8.1). Catalysed by pyruvate-ferredoxin/flavodoxin oxidoreductase: nifJ.
4. Enzyme N6-(dihydrolipoyl)lysine <=> Enzyme N6-(lipoyl)lysine. Enzyme N6-(dihydrolipoyl)lysine + NAD+ <=> Enzyme N6-(lipoyl)lysine + NADH + H+ (R07618, EC 1.8.1.4). Catalysed by dihydrolipoyl dehydrogenase: lpdA.

[Reaction sequence 13]
1. UDP-N-acetyl-alpha-D-glucosamine <=> UDP-2-acetamido-2,6-dideoxy-beta-L-arabino-hexos-4-ulose. UDP-N-acetyl-alpha-D-glucosamine <=> UDP-2-acetamido-2,6-dideoxy-beta-L-arabino-hexos-4-ulose + H2O (R09697, EC 4.2.1.115). Catalysed by UDP-N-acetylglucosamine 4,6-dehydratase: P6M73_08120.
2. UDP-2-acetamido-2,6-dideoxy-beta-L-arabino-hexos-4-ulose <=> UDP-2-acetamido-2,6-dideoxy-beta-L-lyxo-4-hexulose (R12553, EC 1.1.1.367). Catalysed by UDP-2-acetamido-2,6-beta-L-arabino-hexul-4-ose reductase: P6M73_08125.
3. UDP-2-acetamido-2,6-dideoxy-beta-L-lyxo-4-hexulose <=> UDP-2-acetamido-2,6-dideoxy-beta-L-talose. UDP-2-acetamido-2,6-dideoxy-beta-L-lyxo-4-hexulose + NADPH + H+ <=> UDP-2-acetamido-2,6-dideoxy-beta-L-talose + NADP+ (R12552, EC 1.1.1.367). Catalysed by UDP-2-acetamido-2,6-beta-L-arabino-hexul-4-ose reductase: P6M73_08125.
4. UDP-2-acetamido-2,6-dideoxy-beta-L-talose <=> UDP-N-acetyl-beta-L-fucosamine (R10676, EC 5.1.3.28). Catalysed by UDP-N-acetyl-L-fucosamine synthase: wecB (P6M73_08130).

[Reaction sequence 14 (genes listed for only part of it)]
1. L-Histidine <=> Urocanate. L-Histidine <=> Urocanate + Ammonia (R01168, EC 4.3.1.3). Catalysed by histidine ammonia-lyase: hutH (P6M73_10385).
2. Urocanate <=> 4-Imidazolone-5-propanoate. Reaction R02914.
3. 4-Imidazolone-5-propanoate <=> N-Formimino-L-glutamate. 4-Imidazolone-5-propanoate + H2O <=> N-Formimino-L-glutamate (R02288, EC 3.5.2.7). Catalysed by imidazolonepropionase: hutI (P6M73_12270).
4. N-Formimino-L-glutamate <=> N-Formyl-L-glutamate. Reaction R02286.
5. N-Formyl-L-glutamate <=> L-Glutamate. Reaction R00525.
- Alternative to steps 4-5: N-Formimino-L-glutamate <=> L-Glutamate. 5-Formiminotetrahydrofolate + L-Glutamate <=> Tetrahydrofolate + N-Formimino-L-glutamate (R02287, EC 2.1.2.5). Catalysed by glutamate formiminotransferase / 5-formyltetrahydrofolate cyclo-ligase: ftcD (P6M73_12275).

[Reaction sequence 15 (genes listed for only part of it)]
1. D-Glucose 1-phosphate <=> UDP-glucose. Reaction R00289.
2. UDP-glucose <=> Amylose. Reaction R00292.
3. From the substrate of step 1: D-Glucose 1-phosphate <=> ADP-glucose. ATP + D-Glucose 1-phosphate <=> Diphosphate + ADP-glucose (R00948, EC 2.7.7.27). Catalysed by glucose-1-phosphate adenylyltransferase: glgD (P6M73_09705).
4. ADP-glucose <=> Amylose. ADP-glucose + Amylose <=> ADP + Amylose (R02421, EC 2.4.1.21). Catalysed by starch synthase: glgA (P6M73_09700).
5. Amylose <=> Starch (R02110, EC 2.4.1.18). Catalysed by 1,4-alpha-glucan branching enzyme: glgB (P6M73_09715).

[Reaction sequence 16 (genes listed for only part of it)]
1. 5-(2-Hydroxyethyl)-4-methylthiazole <=> 4-Methyl-5-(2-phosphooxyethyl)thiazole. ATP + 5-(2-Hydroxyethyl)-4-methylthiazole <=> ADP + 4-Methyl-5-(2-phosphooxyethyl)thiazole (R04448, EC 2.7.1.50). Catalysed by hydroxyethylthiazole kinase: thiM (P6M73_07605).
2. New starting compound: 4-Amino-5-hydroxymethyl-2-methylpyrimidine <=> 4-Amino-2-methyl-5-(phosphooxymethyl)pyrimidine. ATP + 4-Amino-5-hydroxymethyl-2-methylpyrimidine <=> ADP + 4-Amino-2-methyl-5-(phosphooxymethyl)pyrimidine (R03471, EC 2.7.1.49). Catalysed by hydroxymethylpyrimidine/phosphomethylpyrimidine kinase: thiD (P6M73_13945).
3. 4-Amino-2-methyl-5-(phosphooxymethyl)pyrimidine <=> 4-Amino-5-hydroxymethyl-2-methylpyrimidine diphosphate. ATP + 4-Amino-2-methyl-5-(phosphooxymethyl)pyrimidine <=> ADP + 4-Amino-5-hydroxymethyl-2-methylpyrimidine diphosphate (R04509, EC 2.7.4.7). Catalysed by hydroxymethylpyrimidine/phosphomethylpyrimidine kinase: thiD.
4. 4-Amino-5-hydroxymethyl-2-methylpyrimidine diphosphate + 4-Methyl-5-(2-phosphooxyethyl)thiazole <=> Thiamin monophosphate. Reaction R03223.

[Reaction sequence 17]
1. L-Serine <=> O-Acetyl-L-serine. L-Serine + Acetyl-CoA <=> O-Acetyl-L-serine + CoA (R00586, EC 2.3.1.30). Catalysed by serine O-acetyltransferase: cysE (P6M73_02550).

Name of this pathway: Metabolic pathways - Proteiniclasticum sp. QWL-01
KEGG pathway proq01100
Class: Pathway map
